Pathway: Butanoate metabolism - Clostridium sp. MD294
KEGG pathway clod00650
Organism: Clostridium sp. MD294 (Prokaryotes > Bacteria > Clostridia > Clostridium)
Projected from a reference pathway through KEGG orthologs, so not all of it need apply to this organism.
Only part of this genome's gene assignments is listed here.
Class: Metabolism > Carbohydrate metabolism

Reactions
* 4-Aminobutanoate <=> Succinate semialdehyde. 4-Aminobutanoate + 2-Oxoglutarate <=> Succinate semialdehyde + L-Glutamate (R01648, EC 2.6.1.19). Catalysed by 4-aminobutyrate aminotransferase: C820_001014.
* Pyruvate => (S)-2-Acetolactate. (S)-2-Acetolactate + CO2 <=> 2 Pyruvate (R00226, EC 2.2.1.6). Catalysed by acetolactate synthase I/II/III large subunit: ilvB (C820_000752), ilvB1 (C820_000764); acetolactate synthase I/III small subunit: ilvH_1 (C820_000753), ilvH_2 (C820_000765).
* Pyruvate => Acetyl-CoA. 2 Reduced ferredoxin + Acetyl-CoA + CO2 + 2 H+ <=> 2 Oxidized ferredoxin + Pyruvate + CoA (R01196, EC 1.2.7.1, 1.2.7.11). Catalysed by 2-oxoglutarate/2-oxoacid ferredoxin oxidoreductase subunit alpha: padG_1 (C820_001848), padG_2 (C820_002007); 2-oxoglutarate/2-oxoacid ferredoxin oxidoreductase subunit beta: korB_1 (C820_001849), korB_2 (C820_002008); pyruvate-ferredoxin/flavodoxin oxidoreductase: C820_001442.
* Butanoyl-CoA => Crotonoyl-CoA. Butanoyl-CoA + FAD <=> FADH2 + Crotonoyl-CoA (R01175, EC 1.3.8.1). Catalysed by butyryl-CoA dehydrogenase: bcd_1 (C820_001391), bcd_2 (C820_001680).
* Crotonoyl-CoA <=> (S)-3-Hydroxybutanoyl-CoA. (S)-3-Hydroxybutanoyl-CoA <=> Crotonoyl-CoA + H2O (R03026, EC 4.2.1.150). Catalysed by short-chain-enoyl-CoA hydratase: crt (C820_002514).
* Succinyl-CoA => Succinate semialdehyde. Succinyl-CoA + NADPH + H+ <=> Succinate semialdehyde + NADP+ + CoA (R09280, EC 1.2.1.76). Catalysed by succinate-semialdehyde dehydrogenase: sucD (C820_002854).
